A KEGG organism pathway
Organism: Cyclonatronum proteinivorum (Prokaryotes > Bacteria > Balneolota > Cyclonatronum) (part 4 of 6)
Genes are placed on KEGG's reference pathway by orthology. The organism may not use every step.

## Reaction sequence 64 (genes listed for only part of it)
1. 3-Phospho-D-glycerate <=> 3-Phosphonooxypyruvate. 3-Phospho-D-glycerate + NAD+ <=> 3-Phosphonooxypyruvate + NADH + H+ (R01513, EC 1.1.1.95). Catalysed by D-3-phosphoglycerate dehydrogenase / 2-oxoglutarate reductase: CYPRO_1153.
2. 3-Phosphonooxypyruvate <=> O-Phospho-L-serine. O-Phospho-L-serine + 2-Oxoglutarate <=> 3-Phosphonooxypyruvate + L-Glutamate (R04173, EC 2.6.1.52). Catalysed by phosphoserine aminotransferase: CYPRO_0753.
3. O-Phospho-L-serine <=> L-Serine. Reaction R00582. No gene is listed for this step.

## Reaction sequence 65 (genes listed for only part of it)
1. Putrescine <=> N-Acetylputrescine. Reaction R01156. No gene is listed for this step.
2. N-Acetylputrescine <=> N4-Acetylaminobutanal. N-Acetylputrescine + H2O + Oxygen <=> N4-Acetylaminobutanal + Ammonia + Hydrogen peroxide (R04025, EC 1.4.3.4). Catalysed by monoamine oxidase: CYPRO_0842.
3. N4-Acetylaminobutanal <=> 4-Acetamidobutanoate. N4-Acetylaminobutanal + NAD+ + H2O <=> 4-Acetamidobutanoate + NADH + H+ (R05050, EC 1.2.1.3). Catalysed by aldehyde dehydrogenase (NAD+): CYPRO_1155, CYPRO_2064.
4. 4-Acetamidobutanoate <=> 4-Aminobutanoate. Reaction R01987. No gene is listed for this step.

## Reaction sequence 66 (genes listed for only part of it)
1. Triacylglycerol <=> 1,2-Diacyl-sn-glycerol. Triacylglycerol + H2O <=> 1,2-Diacyl-sn-glycerol + Fatty acid (R02250, EC 3.1.1.3). Catalysed by triacylglycerol lipase: CYPRO_2952.
2. 1,2-Diacyl-sn-glycerol <=> 1-Acylglycerol. 1,2-Diacyl-sn-glycerol + H2O <=> 1-Acylglycerol + Fatty acid (R02687, EC 3.1.1.3). Catalysed by triacylglycerol lipase: CYPRO_2952.
3. 1-Acylglycerol <=> Glycerol. Reaction R01351. No gene is listed for this step.

## Reaction sequence 67 (genes listed for only part of it)
1. Lycopene <=> gamma-Carotene (R05341, EC 5.5.1.19). Catalysed by lycopene beta-cyclase: CYPRO_0402, CYPRO_2828.
2. gamma-Carotene <=> beta-Carotene (R03824, EC 5.5.1.19). Catalysed by lycopene beta-cyclase: CYPRO_0402, CYPRO_2828.
3. beta-Carotene => beta-Cryptoxanthin. Reaction R07558. No gene is listed for this step.
4. beta-Cryptoxanthin => Zeaxanthin. Reaction R07559. No gene is listed for this step.

## Further reactions
3-Hydroxypropionyl-CoA <=> Propenoyl-CoA. 3-Hydroxypropionyl-CoA <=> Propenoyl-CoA + H2O (R03045, EC 4.2.1.17). Catalysed by 3-hydroxyacyl-CoA dehydrogenase / enoyl-CoA hydratase / 3-hydroxybutyryl-CoA epimerase: CYPRO_0423.
4-Hydroxy-2-oxopentanoate <=> Pyruvate + Acetaldehyde. Acetaldehyde + Pyruvate <=> 4-Hydroxy-2-oxopentanoate (R00750, EC 4.1.3.39). Catalysed by 4-hydroxy 2-oxovalerate aldolase: CYPRO_2437, CYPRO_2456.
Acetaldehyde <=> Acetyl-CoA. Acetaldehyde + CoA + NAD+ <=> Acetyl-CoA + NADH + H+ (R00228, EC 1.2.1.10). Catalysed by acetaldehyde dehydrogenase / alcohol dehydrogenase: CYPRO_2004.
3-Oxo-OPC8-CoA <=> OPC6-CoA. OPC6-CoA + Acetyl-CoA <=> CoA + 3-Oxo-OPC8-CoA (R07891, EC 2.3.1.16). Catalysed by acetyl-CoA acyltransferase: CYPRO_2000.
3-Oxo-OPC6-CoA <=> OPC4-CoA. OPC4-CoA + Acetyl-CoA <=> CoA + 3-Oxo-OPC6-CoA (R07895, EC 2.3.1.16). Catalysed by acetyl-CoA acyltransferase: CYPRO_2000.
3-Oxo-OPC4-CoA <=> (+)-7-Isojasmonic acid CoA. (+)-7-Isojasmonic acid CoA + Acetyl-CoA <=> CoA + 3-Oxo-OPC4-CoA (R07899, EC 2.3.1.16). Catalysed by acetyl-CoA acyltransferase: CYPRO_2000.
(R)-3-Hydroxybutanoyl-CoA <=> Crotonoyl-CoA. (R)-3-Hydroxybutanoyl-CoA <=> Crotonoyl-CoA + H2O (R03027, EC 4.2.1.55). Catalysed by 3-hydroxybutyryl-CoA dehydratase: CYPRO_0733.
(2S)-Ethylmalonyl-CoA <=> (2R)-Ethylmalonyl-CoA (R09979, EC 5.1.99.1). Catalysed by methylmalonyl-CoA/ethylmalonyl-CoA epimerase: CYPRO_0565.
2-Oxoglutarate <=> L-Glutamate. L-Glutamate + NADP+ + H2O <=> 2-Oxoglutarate + Ammonia + NADPH + H+ (R00248, EC 1.4.1.13, 1.4.1.3, 1.4.1.4). Catalysed by glutamate dehydrogenase (NAD(P)+): CYPRO_0279, CYPRO_1623; glutamate dehydrogenase (NADP+): CYPRO_1886; glutamate synthase (NADPH) large chain: CYPRO_0382; glutamate synthase (NADPH) small chain: CYPRO_0383.
D-Erythrose 4-phosphate + Glycerone phosphate <=> Sedoheptulose 1,7-bisphosphate. Sedoheptulose 1,7-bisphosphate <=> Glycerone phosphate + D-Erythrose 4-phosphate (R01829, EC 4.1.2.13). Catalysed by fructose-bisphosphate aldolase, class I: CYPRO_1860.
5'-Methylthioadenosine <=> S-Methyl-5-thio-D-ribose 1-phosphate. 5'-Methylthioadenosine + Orthophosphate <=> Adenine + S-Methyl-5-thio-D-ribose 1-phosphate (R01402, EC 2.4.2.28). Catalysed by purine-nucleoside/S-methyl-5'-thioadenosine phosphorylase / adenosine deaminase: CYPRO_1273.
S-Methyl-5-thio-D-ribose 1-phosphate <=> S-Methyl-5-thio-D-ribulose 1-phosphate (R04420, EC 5.3.1.23). Catalysed by methylthioribose-1-phosphate isomerase: CYPRO_2968.
(S)-3-Hydroxy-3-methylglutaryl-CoA <=> (R)-Mevalonate. (R)-Mevalonate + CoA + 2 NADP+ <=> (S)-3-Hydroxy-3-methylglutaryl-CoA + 2 NADPH + 2 H+ (R02082, EC 1.1.1.34). Catalysed by hydroxymethylglutaryl-CoA reductase (NADPH): CYPRO_0371.
(S)-3-Methyl-2-oxopentanoic acid <=> L-Isoleucine. L-Isoleucine + 2-Oxoglutarate <=> (S)-3-Methyl-2-oxopentanoic acid + L-Glutamate (R02199, EC 2.6.1.42). Catalysed by branched-chain amino acid aminotransferase: CYPRO_1566, CYPRO_2296.
5-Oxopentanoate <=> Glutarate. 5-Oxopentanoate + NAD+ + H2O <=> Glutarate + NADH + H+ (R02401, EC 1.2.1.20). Catalysed by succinate-semialdehyde dehydrogenase / glutarate-semialdehyde dehydrogenase: CYPRO_0406.
Glutaryl-CoA <=> Crotonoyl-CoA. Glutaryl-CoA + Electron-transferring flavoprotein <=> Crotonoyl-CoA + Reduced electron-transferring flavoprotein + CO2 (R02488, EC 1.3.8.6). Catalysed by glutaryl-CoA dehydrogenase: CYPRO_2772.
L-2-Aminoadipate 6-semialdehyde <=> L-2-Aminoadipate (R13037). Catalysed by L-aminoadipate-semialdehyde dehydrogenase: CYPRO_1282.
UDP-2,3-bis(3-hydroxytetradecanoyl)glucosamine <=> Lipid X. UDP-2,3-bis(3-hydroxytetradecanoyl)glucosamine + H2O <=> UMP + Lipid X (R04549, EC 3.6.1.54). Catalysed by UDP-2,3-diacylglucosamine hydrolase: CYPRO_2282.
alpha-D-Glucose 6-phosphate <=> beta-D-Glucose 6-phosphate (R02739, EC 5.3.1.9). Catalysed by glucose-6-phosphate isomerase: CYPRO_2286; glucose/mannose-6-phosphate isomerase: CYPRO_2710.
2-Phosphoglycolate <=> Glycolate. 2-Phosphoglycolate + H2O <=> Glycolate + Orthophosphate (R01334, EC 3.1.3.18). Catalysed by phosphoglycolate phosphatase: CYPRO_3333.
Uridine <=> alpha-D-Ribose 1-phosphate. Uridine + Orthophosphate <=> Uracil + alpha-D-Ribose 1-phosphate (R01876, EC 2.4.2.2). Catalysed by pyrimidine-nucleoside phosphorylase: CYPRO_1664.
Thiamin monophosphate <=> Thiamin diphosphate. ATP + Thiamin monophosphate <=> ADP + Thiamin diphosphate (R00617, EC 2.7.4.16). Catalysed by thiamine-monophosphate kinase: CYPRO_2667.
2-Methoxy-6-all-trans-polyprenyl-1,4-benzoquinol <=> 5-Methoxy-2-methyl-3-(all-trans-polyprenyl)benzene-1,4-diol. S-Adenosyl-L-methionine + 2-Methoxy-6-all-trans-polyprenyl-1,4-benzoquinol <=> S-Adenosyl-L-homocysteine + 5-Methoxy-2-methyl-3-(all-trans-polyprenyl)benzene-1,4-diol (R09737, EC 2.1.1.201). Catalysed by demethylmenaquinone methyltransferase / 2-methoxy-6-polyprenyl-1,4-benzoquinol methylase: CYPRO_2956.
Cob(II)yrinate a,c diamide <=> Adenosyl cobyrinate a,c diamide. 2 ATP + 2 Cob(II)yrinate a,c diamide + [Reduced NADPH---hemoprotein reductase] <=> 2 Triphosphate + 2 Adenosyl cobyrinate a,c diamide + [Oxidized NADPH---hemoprotein reductase] (R12184, EC 2.5.1.17). Catalysed by cob(I)alamin adenosyltransferase: CYPRO_0898.
Tetracycline <=> Chlortetracycline. Tetracycline + FADH2 + Cl- + Oxygen + H+ <=> Chlortetracycline + FAD + 2 H2O (R11478, EC 1.14.19.49). Catalysed by tetracycline 7-halogenase / FADH2 O2-dependent halogenase: CYPRO_2187.
2-(1,2-Epoxy-1,2-dihydrophenyl)acetyl-CoA <=> 2-Oxepin-2(3H)-ylideneacetyl-CoA (R09837, EC 5.3.3.18). Catalysed by 2-(1,2-epoxy-1,2-dihydrophenyl)acetyl-CoA isomerase: CYPRO_0864.
3-Oxo-5,6-dehydrosuberyl-CoA <=> 5-Carboxy-2-pentenoyl-CoA. 3-Oxo-5,6-dehydrosuberyl-CoA + CoA <=> 5-Carboxy-2-pentenoyl-CoA + Acetyl-CoA (R09839, EC 2.3.1.223). Catalysed by 2-(1,2-epoxy-1,2-dihydrophenyl)acetyl-CoA isomerase: CYPRO_0864.
5-Carboxy-2-pentenoyl-CoA <=> (3S)-3-Hydroxyadipyl-CoA. 5-Carboxy-2-pentenoyl-CoA + H2O <=> (3S)-3-Hydroxyadipyl-CoA (R06942, EC 4.2.1.17). Catalysed by 3-hydroxyacyl-CoA dehydrogenase / enoyl-CoA hydratase / 3-hydroxybutyryl-CoA epimerase: CYPRO_0423.
(3S)-3-Hydroxyadipyl-CoA <=> 3-Oxoadipyl-CoA. (3S)-3-Hydroxyadipyl-CoA + NAD+ <=> 3-Oxoadipyl-CoA + NADH + H+ (R06941, EC 1.1.1.157, 1.1.1.35). Catalysed by 3-hydroxybutyryl-CoA dehydrogenase: CYPRO_2009; 3-hydroxyacyl-CoA dehydrogenase / enoyl-CoA hydratase / 3-hydroxybutyryl-CoA epimerase: CYPRO_0423.
3-Oxoadipyl-CoA <=> Succinyl-CoA. Succinyl-CoA + Acetyl-CoA <=> CoA + 3-Oxoadipyl-CoA (R00829, EC 2.3.1.16). Catalysed by acetyl-CoA acyltransferase: CYPRO_2000.
3,4-Dihydroxy-L-phenylalanine <=> 4,5-seco-Dopa. 3,4-Dihydroxy-L-phenylalanine + Oxygen <=> 4,5-seco-Dopa (R08836, EC 1.13.11.-). Catalysed by 4,5-DOPA dioxygenase extradiol: CYPRO_1705.
L-Tryptophan <=> L-Formylkynurenine. L-Tryptophan + Oxygen <=> L-Formylkynurenine (R00678, EC 1.13.11.11). Catalysed by tryptophan 2,3-dioxygenase: CYPRO_2603.
L-Leucine <=> 4-Methyl-2-oxopentanoate. L-Leucine + 2-Oxoglutarate <=> 4-Methyl-2-oxopentanoate + L-Glutamate (R01090, EC 2.6.1.42). Catalysed by branched-chain amino acid aminotransferase: CYPRO_1566, CYPRO_2296.
4-Methyl-2-oxopentanoate + Thiamin diphosphate <=> 3-Methyl-1-hydroxybutyl-ThPP + CO2 (R07601, EC 1.2.4.4). Catalysed by 2-oxoisovalerate dehydrogenase E1 component: CYPRO_2035, CYPRO_2389.
3-Methyl-1-hydroxybutyl-ThPP + Enzyme N6-(lipoyl)lysine <=> [Dihydrolipoyllysine-residue (2-methylpropanoyl)transferase] S-(3-methylbutanoyl)dihydrolipoyllysine + Thiamin diphosphate (R07602, EC 1.2.4.4). Catalysed by 2-oxoisovalerate dehydrogenase E1 component: CYPRO_2035, CYPRO_2389.
3-Methylcrotonyl-CoA <=> 3-Methylglutaconyl-CoA. ATP + 3-Methylcrotonyl-CoA + HCO3- <=> ADP + Orthophosphate + 3-Methylglutaconyl-CoA (R04138, EC 6.4.1.4). Catalysed by 3-methylcrotonyl-CoA carboxylase beta subunit: CYPRO_2222.
3-Methylglutaconyl-CoA <=> (S)-3-Hydroxy-3-methylglutaryl-CoA. (S)-3-Hydroxy-3-methylglutaryl-CoA <=> 3-Methylglutaconyl-CoA + H2O (R02085, EC 4.2.1.18). Catalysed by methylglutaconyl-CoA hydratase: CYPRO_2519.
GDP-mannose <=> GDP-L-galactose (R00889, EC 5.1.3.18). Catalysed by GDP-D-mannose 3', 5'-epimerase: CYPRO_2424.
Oxaloacetate <=> L-Aspartate. L-Aspartate + 2-Oxoglutarate <=> Oxaloacetate + L-Glutamate (R00355, EC 2.6.1.1). Catalysed by aspartate aminotransferase: CYPRO_0307.
Pyruvate <=> L-Alanine. L-Alanine + 2-Oxoglutarate <=> Pyruvate + L-Glutamate (R00258, EC 2.6.1.2). Catalysed by alanine-synthesizing transaminase: CYPRO_2380.
Anthraniloyl-CoA <=> 2-Methylquinolin-4-ol. Anthraniloyl-CoA + 2 Malonyl-CoA <=> 2-Methylquinolin-4-ol + 3 CO2 + 3 CoA (R12049, EC 2.3.1.-). Catalysed by acyl carrier protein: CYPRO_2293, CYPRO_2419.
Indoleglycerol phosphate <=> Indole. Indoleglycerol phosphate <=> Indole + D-Glyceraldehyde 3-phosphate (R02340, EC 4.2.1.20). Catalysed by tryptophan synthase alpha chain: CYPRO_1867; tryptophan synthase beta chain: CYPRO_1868.
Acetate <=> Acetyl-CoA. ATP + Acetate + CoA <=> AMP + Diphosphate + Acetyl-CoA (R00235, EC 6.2.1.1). Catalysed by acetyl-CoA synthetase: CYPRO_0967, CYPRO_2231.
5,10-Methylenetetrahydrofolate <=> 5-Methyltetrahydrofolate. 5-Methyltetrahydrofolate + NAD+ <=> 5,10-Methylenetetrahydrofolate + NADH + H+ (R07168, EC 1.5.1.54). Catalysed by methylenetetrahydrofolate reductase (NADH): CYPRO_0386.
Thiamin monophosphate <=> Thiamine. Thiamin monophosphate + H2O <=> Thiamine + Orthophosphate (R02135, EC 3.1.3.1, 3.1.3.100). Catalysed by alkaline phosphatase: CYPRO_1401; ribosome biogenesis GTPase / thiamine phosphate phosphatase: CYPRO_2060.
Thiamine <=> Thiamin diphosphate. ATP + Thiamine <=> AMP + Thiamin diphosphate (R00619, EC 2.7.6.2). Catalysed by thiamine pyrophosphokinase: CYPRO_0059.
2-trans,6-trans-Farnesal <=> Farnesoic acid. 2-trans,6-trans-Farnesal + NAD+ + H2O <=> Farnesoic acid + NADH + H+ (R08146, EC 1.2.1.3). Catalysed by aldehyde dehydrogenase (NAD+): CYPRO_1155, CYPRO_2064.
Pimeloyl-[acyl-carrier protein] <=> 8-Amino-7-oxononanoate. Pimeloyl-[acyl-carrier protein] + L-Alanine <=> 8-Amino-7-oxononanoate + Acyl-carrier protein + CO2 (R10124, EC 2.3.1.47). Catalysed by 8-amino-7-oxononanoate synthase: CYPRO_2392.
Pimeloyl-CoA <=> 8-Amino-7-oxononanoate. Pimeloyl-CoA + L-Alanine <=> 8-Amino-7-oxononanoate + CoA + CO2 (R03210, EC 2.3.1.47). Catalysed by 8-amino-7-oxononanoate synthase: CYPRO_2392.
L-Threonine <=> 2-Oxobutanoate. L-Threonine <=> 2-Oxobutanoate + Ammonia (R00996, EC 4.3.1.19). Catalysed by threonine dehydratase: CYPRO_0412.
L-Cystathionine <=> L-Cysteine. L-Cystathionine + H2O <=> L-Cysteine + Ammonia + 2-Oxobutanoate (R01001, EC 4.4.1.1). Catalysed by cystathionine gamma-lyase: CYPRO_0884.
7,8-Dihydroneopterin 3'-triphosphate <=> 6-Pyruvoyltetrahydropterin. 7,8-Dihydroneopterin 3'-triphosphate <=> 6-Pyruvoyltetrahydropterin + Triphosphate (R04286, EC 4.2.3.12). Catalysed by 6-pyruvoyltetrahydropterin/6-carboxytetrahydropterin synthase: CYPRO_1811, CYPRO_2305.
L-Serine <=> O-Acetyl-L-serine. L-Serine + Acetyl-CoA <=> O-Acetyl-L-serine + CoA (R00586, EC 2.3.1.30). Catalysed by serine O-acetyltransferase: CYPRO_0870.
Lycopene <=> 1-Hydroxy-1,2-dihydrolycopene. Lycopene + H2O <=> 1-Hydroxy-1,2-dihydrolycopene (R07519, EC 4.2.1.131). Catalysed by carotenoid 1,2-hydratase: CYPRO_1942.
Anhydrorhodovibrin <=> Rhodovibrin. Anhydrorhodovibrin + H2O <=> Rhodovibrin (R07522, EC 4.2.1.131). Catalysed by carotenoid 1,2-hydratase: CYPRO_1942.
(2R)-O-Phospho-3-sulfolactate <=> (2R)-3-Sulfolactate. (2R)-O-Phospho-3-sulfolactate + H2O <=> (2R)-3-Sulfolactate + Orthophosphate (R05789, EC 3.1.3.71). Catalysed by 2-phosphosulfolactate phosphatase: CYPRO_1337.
(2R)-3-Sulfolactate <=> 3-Sulfopyruvate. (2R)-3-Sulfolactate + NAD+ <=> 3-Sulfopyruvate + NADH + H+ (R07136, EC 1.1.1.37). Catalysed by malate dehydrogenase: CYPRO_0073.
D-glycero-beta-D-manno-Heptose 1,7-bisphosphate <=> D-glycero-beta-D-manno-Heptose 1-phosphate. D-glycero-beta-D-manno-Heptose 1,7-bisphosphate + H2O <=> D-glycero-beta-D-manno-Heptose 1-phosphate + Orthophosphate (R05647, EC 3.1.3.82). Catalysed by D-glycero-D-manno-heptose 1,7-bisphosphate phosphatase: CYPRO_0239.
Palmitoyl-CoA <=> 3-Dehydrosphinganine. Palmitoyl-CoA + L-Serine <=> 3-Dehydrosphinganine + CoA + CO2 (R01281, EC 2.3.1.50). Catalysed by serine palmitoyltransferase: CYPRO_2392.
L-Serine <=> Pyruvate. L-Serine <=> Pyruvate + Ammonia (R00220, EC 4.3.1.17, 4.3.1.19). Catalysed by L-serine dehydratase: CYPRO_2842; threonine dehydratase: CYPRO_0412.
3-Aminopropanal <=> beta-Alanine. 3-Aminopropanal + NAD+ + H2O <=> beta-Alanine + NADH + H+ (R00904, EC 1.2.1.3). Catalysed by aldehyde dehydrogenase (NAD+): CYPRO_1155, CYPRO_2064.
L-Glutamate + L-Cysteine <=> gamma-L-Glutamyl-L-cysteine. ATP + L-Glutamate + L-Cysteine <=> ADP + Orthophosphate + gamma-L-Glutamyl-L-cysteine (R00894, EC 6.3.2.2). Catalysed by glutamate---cysteine ligase / carboxylate-amine ligase: CYPRO_3228.
gamma-Carotene <=> 1'-Hydroxy-gamma-carotene. gamma-Carotene + H2O <=> 1'-Hydroxy-gamma-carotene (R07516, EC 4.2.1.131). Catalysed by carotenoid 1,2-hydratase: CYPRO_1942.
1D-myo-Inositol 3-phosphate <=> myo-Inositol. 1D-myo-Inositol 3-phosphate + H2O <=> myo-Inositol + Orthophosphate (R01187, EC 3.1.3.25). Catalysed by myo-inositol-1(or 4)-monophosphatase: CYPRO_1264.
UDP-alpha-D-galactose <=> UDP-glucose. UDP-glucose <=> UDP-alpha-D-galactose (R00291, EC 5.1.3.2). Catalysed by UDP-glucose 4-epimerase: CYPRO_1991, CYPRO_2453.
1-Acyl-sn-glycerol 3-phosphate <=> Phosphatidate. Phosphatidate + CoA <=> 1-Acyl-sn-glycerol 3-phosphate + Acyl-CoA (R02241, EC 2.3.1.51). Catalysed by 1-acyl-sn-glycerol-3-phosphate acyltransferase: CYPRO_2095.
1,2-Diacyl-sn-glycerol <=> Triacylglycerol. Triacylglycerol + CoA <=> 1,2-Diacyl-sn-glycerol + Acyl-CoA (R02251, EC 2.3.1.20). Catalysed by wax synthase / diacylglycerol O-acyltransferase: CYPRO_0146, CYPRO_1051.
Monodechloroaminopyrrolnitrin <=> Aminopyrrolnitrin. Monodechloroaminopyrrolnitrin + FADH2 + Cl- + Oxygen + H+ <=> Aminopyrrolnitrin + FAD + 2 H2O (R11106, EC 1.14.19.-). Catalysed by tetracycline 7-halogenase / FADH2 O2-dependent halogenase: CYPRO_2187.
2,5-Dioxopentanoate <=> 2-Oxoglutarate. 2,5-Dioxopentanoate + NADP+ + H2O <=> 2-Oxoglutarate + NADPH + H+ (R00264, EC 1.2.1.3). Catalysed by aldehyde dehydrogenase (NAD+): CYPRO_1155, CYPRO_2064.
D-glycero-alpha-D-manno-Heptose 1,7-bisphosphate <=> D-glycero-alpha-D-manno-Heptose 1-phosphate. D-glycero-alpha-D-manno-Heptose 1,7-bisphosphate + H2O <=> D-glycero-alpha-D-manno-Heptose 1-phosphate + Orthophosphate (R09771, EC 3.1.3.83). Catalysed by D-glycero-D-manno-heptose 1,7-bisphosphate phosphatase: CYPRO_0239.
UDP-N-acetyl-D-galactosamine <=> UDP-N-acetyl-D-galactosaminuronic acid. UDP-N-acetyl-D-galactosamine + 2 NAD+ + H2O <=> UDP-N-acetyl-D-galactosaminuronic acid + 2 NADH + 2 H+ (R06894, EC 1.1.1.-). Catalysed by UDP-N-acetyl-D-glucosamine/UDP-N-acetyl-D-galactosamine dehydrogenase: CYPRO_2467.
delta-Carotene <=> alpha-Carotene (R06962, EC 5.5.1.19). Catalysed by lycopene beta-cyclase: CYPRO_0402, CYPRO_2828.
1,6-Anhydro-N-acetyl-beta-muramate <=> N-Acetylmuramic acid 6-phosphate. ATP + 1,6-Anhydro-N-acetyl-beta-muramate + H2O <=> ADP + N-Acetylmuramic acid 6-phosphate (R12755, EC 2.7.1.170). Catalysed by anhydro-N-acetylmuramic acid kinase: CYPRO_1398.
Prephenate <=> 3-(4-Hydroxyphenyl)pyruvate. Prephenate + NAD+ <=> 3-(4-Hydroxyphenyl)pyruvate + CO2 + NADH + H+ (R01728, EC 1.3.1.12). Catalysed by chorismate mutase / prephenate dehydrogenase: CYPRO_3274.
Succinate semialdehyde <=> Succinate. Succinate semialdehyde + NAD+ + H2O <=> Succinate + NADH + H+ (R00713, EC 1.2.1.16). Catalysed by succinate-semialdehyde dehydrogenase / glutarate-semialdehyde dehydrogenase: CYPRO_0406.
Succinate semialdehyde <=> Succinate. Succinate semialdehyde + NADP+ + H2O <=> Succinate + NADPH + H+ (R00714, EC 1.2.1.16, 1.2.1.79). Catalysed by succinate-semialdehyde dehydrogenase / glutarate-semialdehyde dehydrogenase: CYPRO_0406.
S-Adenosyl-L-methionine <=> 1-Aminocyclopropane-1-carboxylate. S-Adenosyl-L-methionine <=> 1-Aminocyclopropane-1-carboxylate + 5'-Methylthioadenosine (R00179, EC 4.4.1.14). Catalysed by 1-aminocyclopropane-1-carboxylate synthase: CYPRO_1870.
alpha-D-Glucose 6-phosphate <=> D-Glucose 1-phosphate. D-Glucose 1-phosphate <=> alpha-D-Glucose 6-phosphate (R00959, EC 5.4.2.2). Catalysed by phosphoglucomutase: CYPRO_1891.
L-Ornithine <=> D-Ornithine (R00672, EC 5.1.1.12). Catalysed by ornithine racemase: CYPRO_0953.
L-Arogenate <=> L-Phenylalanine. L-Arogenate <=> L-Phenylalanine + H2O + CO2 (R00691, EC 4.2.1.51). Catalysed by chorismate mutase / prephenate dehydratase: CYPRO_0236.
Nitrite <=> Ammonia. Ammonia + 2 H2O + 6 Ferricytochrome c <=> Nitrite + 6 Ferrocytochrome c + 6 H+ (R05712, EC 1.7.2.2). Catalysed by nitrite reductase (cytochrome c-552): CYPRO_0785; cytochrome c nitrite reductase small subunit: CYPRO_0784.
GDP-4-dehydro-6-deoxy-D-mannose <=> GDP-L-fucose. GDP-L-fucose + NADP+ <=> GDP-4-dehydro-6-deoxy-D-mannose + NADPH + H+ (R05692, EC 1.1.1.271). Catalysed by GDP-L-fucose synthase: CYPRO_2408.
UDP-N-acetyl-alpha-D-glucosamine <=> UDP-N-acetyl-D-mannosamine (R00420, EC 5.1.3.14). Catalysed by UDP-N-acetylglucosamine 2-epimerase (non-hydrolysing): CYPRO_0446.
Hexadecanoic acid <=> Palmitoyl-CoA. ATP + Hexadecanoic acid + CoA <=> AMP + Palmitoyl-CoA + Diphosphate (R01280, EC 6.2.1.3). Catalysed by long-chain-fatty-acid---CoA ligase: CYPRO_2024, CYPRO_2318.
Ubiquinone + NADH + H+ => Ubiquinol + NAD+. Ubiquinone + NADH + H+ + 4 H+ <=> Ubiquinol + NAD+ + 4 H+ (R11945, EC 7.1.1.2). Catalysed by NADH-quinone oxidoreductase subunit A: CYPRO_1875; NADH-quinone oxidoreductase subunit B: CYPRO_1876; NADH-quinone oxidoreductase subunit C: CYPRO_1877; NADH-quinone oxidoreductase subunit D: CYPRO_1878; NADH-quinone oxidoreductase subunit E: CYPRO_1879; NADH-quinone oxidoreductase subunit F: CYPRO_1880; NADH-quinone oxidoreductase subunit G: CYPRO_1881; NADH-quinone oxidoreductase subunit H: CYPRO_1882; NADH-quinone oxidoreductase subunit I: CYPRO_2244; NADH-quinone oxidoreductase subunit J: CYPRO_2682; NADH-quinone oxidoreductase subunit K: CYPRO_2681; NADH-quinone oxidoreductase subunit L: CYPRO_2680; NADH-quinone oxidoreductase subunit M: CYPRO_2679; NADH-quinone oxidoreductase subunit N: CYPRO_2677.
D-Ribose 5-phosphate <=> 5-Phospho-alpha-D-ribose 1-diphosphate. ATP + D-Ribose 5-phosphate <=> AMP + 5-Phospho-alpha-D-ribose 1-diphosphate (R01049, EC 2.7.6.1). Catalysed by ribose-phosphate pyrophosphokinase: CYPRO_2795.
2-Oxoadipate <=> Glutaryl-CoA. 2-Oxoadipate + CoA + NAD+ <=> Glutaryl-CoA + CO2 + NADH + H+ (R01933, EC 1.2.1.-). Catalysed by dihydrolipoyl dehydrogenase: CYPRO_0545; 2-oxoglutarate dehydrogenase E2 component (dihydrolipoamide succinyltransferase): CYPRO_0709.
Malonyl-[acyl-carrier protein] + Hexadecanoyl-[acp] <=> 3-Oxostearoyl-[acp]. Hexadecanoyl-[acp] + Malonyl-[acyl-carrier protein] <=> 3-Oxostearoyl-[acp] + Acyl-carrier protein + CO2 (R07762, EC 2.3.1.179). Catalysed by 3-oxoacyl-[acyl-carrier-protein] synthase II: CYPRO_2294.
3-Oxostearoyl-[acp] <=> (3R)-3-Hydroxyoctadecanoyl-[acyl-carrier protein]. 3-Oxostearoyl-[acp] + NADPH + H+ <=> (3R)-3-Hydroxyoctadecanoyl-[acyl-carrier protein] + NADP+ (R07763, EC 1.1.1.100). Catalysed by 3-oxoacyl-[acyl-carrier protein] reductase: CYPRO_0729, CYPRO_2292.
(3R)-3-Hydroxyoctadecanoyl-[acyl-carrier protein] <=> (2E)-Octadecenoyl-[acp]. (3R)-3-Hydroxyoctadecanoyl-[acyl-carrier protein] <=> (2E)-Octadecenoyl-[acp] + H2O (R07764, EC 2.3.1.-, 4.2.1.-). Catalysed by 3-hydroxyacyl-[acyl-carrier-protein] dehydratase: CYPRO_2955.
(2E)-Octadecenoyl-[acp] <=> Octadecanoyl-[acyl-carrier protein]. (2E)-Octadecenoyl-[acp] + NADH + H+ <=> Octadecanoyl-[acyl-carrier protein] + NAD+ (R07765, EC 1.3.1.9). Catalysed by enoyl-[acyl-carrier protein] reductase I: CYPRO_2804; enoyl-[acyl-carrier protein] reductase II: CYPRO_1861.
Octanoic acid <=> [Lipoyl-carrier protein E2]-N6-octanoyl-L-lysine. ATP + Octanoic acid + Lipoyl-carrier protein E2 <=> [Lipoyl-carrier protein E2]-N6-octanoyl-L-lysine + AMP + Diphosphate (R12429, EC 6.3.1.20). Catalysed by lipoate---protein ligase: CYPRO_0981.
CoA <=> Acyl-carrier protein. CoA + Apo-[acyl-carrier protein] <=> Adenosine 3',5'-bisphosphate + Acyl-carrier protein (R01625, EC 2.7.8.-). Catalysed by 4'-phosphopantetheinyl transferase: CYPRO_1141.
Acetoacetyl-CoA <=> Acetoacetate. ATP + Acetoacetate + CoA <=> AMP + Diphosphate + Acetoacetyl-CoA (R01357, EC 6.2.1.16). Catalysed by acetoacetyl-CoA synthetase: CYPRO_0645.
Acetoacetyl-CoA <=> (S)-3-Hydroxybutanoyl-CoA. (S)-3-Hydroxybutanoyl-CoA + NADP+ <=> Acetoacetyl-CoA + NADPH + H+ (R01976, EC 1.1.1.157). Catalysed by 3-hydroxybutyryl-CoA dehydrogenase: CYPRO_2009.
(S)-3-Hydroxybutanoyl-CoA <=> (R)-3-Hydroxybutanoyl-CoA (R03276, EC 5.1.2.3). Catalysed by 3-hydroxyacyl-CoA dehydrogenase / enoyl-CoA hydratase / 3-hydroxybutyryl-CoA epimerase: CYPRO_0423.
Propanoyl-CoA <=> Propanoyl phosphate. Propanoyl-CoA + Orthophosphate <=> Propanoyl phosphate + CoA (R00921, EC 2.3.1.8). Catalysed by phosphate acetyltransferase: CYPRO_1593.
Propanoyl-CoA <=> 2-Methylacetoacetyl-CoA. Propanoyl-CoA + Acetyl-CoA <=> CoA + 2-Methylacetoacetyl-CoA (R00927, EC 2.3.1.16). Catalysed by acetyl-CoA acyltransferase: CYPRO_2000; acetyl-CoA acyltransferase: CYPRO_0422.
2,5-Dichloro-4-oxohex-2-enedioate <=> 2,5-Dichloro-carboxymethylenebut-2-en-4-olide. 2,5-Dichloro-carboxymethylenebut-2-en-4-olide + H2O <=> 2,5-Dichloro-4-oxohex-2-enedioate (R06835, EC 3.1.1.45). Catalysed by carboxymethylenebutenolidase: CYPRO_3226.
L-Glutamate <=> L-Glutamine. L-Glutamine + H2O <=> L-Glutamate + Ammonia (R00256, EC 3.5.1.2, 6.3.5.5). Catalysed by carbamoyl-phosphate synthase large subunit: CYPRO_3094; carbamoyl-phosphate synthase small subunit: CYPRO_3095; phosphoribosylformylglycinamidine synthase subunit PurQ / glutaminase: CYPRO_0929.
L-Glutamate <=> D-Glutamate (R00260, EC 5.1.1.3). Catalysed by glutamate racemase: CYPRO_2571.
2-Oxoglutarate <=> L-Glutamate. 2 L-Glutamate + NADP+ <=> L-Glutamine + 2-Oxoglutarate + NADPH + H+ (R00114, EC 1.4.1.13). Catalysed by glutamate synthase (NADPH) large chain: CYPRO_0382; glutamate synthase (NADPH) small chain: CYPRO_0383.
L-Glutamate <=> (S)-1-Pyrroline-5-carboxylate. (S)-1-Pyrroline-5-carboxylate + NAD+ + 2 H2O <=> L-Glutamate + NADH + H+ (R00707, EC 1.2.1.88). Catalysed by 1-pyrroline-5-carboxylate dehydrogenase: CYPRO_3124.
2-Oxoglutarate <=> L-Glutamate. L-Glutamate + NAD+ + H2O <=> 2-Oxoglutarate + Ammonia + NADH + H+ (R00243, EC 1.4.1.3). Catalysed by glutamate dehydrogenase (NAD(P)+): CYPRO_0279, CYPRO_1623.
(4R)-4-Hydroxy-2-oxoglutarate <=> L-erythro-4-Hydroxyglutamate. L-erythro-4-Hydroxyglutamate + 2-Oxoglutarate <=> (4R)-4-Hydroxy-2-oxoglutarate + L-Glutamate (R05052, EC 2.6.1.1). Catalysed by aspartate aminotransferase: CYPRO_0307.
L-erythro-4-Hydroxyglutamate <=> L-1-Pyrroline-3-hydroxy-5-carboxylate. L-1-Pyrroline-3-hydroxy-5-carboxylate + NAD+ + 2 H2O <=> L-erythro-4-Hydroxyglutamate + NADH + H+ (R04444, EC 1.2.1.88). Catalysed by 1-pyrroline-5-carboxylate dehydrogenase: CYPRO_3124.
L-erythro-4-Hydroxyglutamate <=> L-1-Pyrroline-3-hydroxy-5-carboxylate. L-1-Pyrroline-3-hydroxy-5-carboxylate + NADP+ + 2 H2O <=> L-erythro-4-Hydroxyglutamate + NADPH + H+ (R04445, EC 1.2.1.88). Catalysed by 1-pyrroline-5-carboxylate dehydrogenase: CYPRO_3124.
L-erythro-4-Hydroxyglutamate <=> L-4-Hydroxyglutamate semialdehyde. L-erythro-4-Hydroxyglutamate + NADH + H+ <=> L-4-Hydroxyglutamate semialdehyde + NAD+ + H2O (R05051, EC 1.2.1.88). Catalysed by 1-pyrroline-5-carboxylate dehydrogenase: CYPRO_3124.
Hydroxypyruvate <=> 2-Hydroxy-3-oxopropanoate (R01394, EC 5.3.1.22). Catalysed by hydroxypyruvate isomerase: CYPRO_1925.
Glycine <=> L-2-Amino-3-oxobutanoic acid. Acetyl-CoA + Glycine <=> CoA + L-2-Amino-3-oxobutanoic acid (R00371, EC 2.3.1.29). Catalysed by glycine C-acetyltransferase: CYPRO_1731.
Glycine <=> L-Threonine. L-Threonine <=> Glycine + Acetaldehyde (R00751, EC 4.1.2.48). Catalysed by threonine aldolase: CYPRO_2008.
Acetate <=> Acetyl adenylate. ATP + Acetate <=> Diphosphate + Acetyl adenylate (R00316, EC 6.2.1.1). Catalysed by acetyl-CoA synthetase: CYPRO_0967, CYPRO_2231.
Acetyl adenylate <=> Acetyl-CoA. Acetyl adenylate + CoA <=> AMP + Acetyl-CoA (R00236, EC 6.2.1.1). Catalysed by acetyl-CoA synthetase: CYPRO_0967, CYPRO_2231.
Acetaldehyde <=> Acetate. Acetaldehyde + NAD+ + H2O <=> Acetate + NADH + H+ (R00710, EC 1.2.1.3). Catalysed by aldehyde dehydrogenase (NAD+): CYPRO_1155, CYPRO_2064.
Acetaldehyde <=> Acetate. Acetaldehyde + NADP+ + H2O <=> Acetate + NADPH + H+ (R00711, EC 1.2.1.-). Catalysed by aldehyde dehydrogenase: CYPRO_1289.
alpha-D-Ribose 1,2-cyclic phosphate 5-phosphate <=> D-Ribose 1,5-bisphosphate. alpha-D-Ribose 1,2-cyclic phosphate 5-phosphate + H2O <=> D-Ribose 1,5-bisphosphate (R10205, EC 3.1.4.55). Catalysed by phosphoribosyl 1,2-cyclic phosphate phosphodiesterase: CYPRO_2791.
Acetyl phosphate <=> Acetate. Acetyl phosphate + H2O <=> Acetate + Orthophosphate (R00317, EC 3.6.1.7). Catalysed by acylphosphatase: CYPRO_1408.
Pyruvate <=> Acetyl-CoA. Acetyl-CoA + Formate <=> CoA + Pyruvate (R00212, EC 2.3.1.54). Catalysed by formate C-acetyltransferase: CYPRO_1135.
Pyruvate <=> (R)-Lactate. (R)-Lactate + NAD+ <=> Pyruvate + NADH + H+ (R00704, EC 1.1.1.28). Catalysed by D-lactate dehydrogenase: CYPRO_1505.
Pyruvate <=> L-Cysteine. L-Cysteine + H2O <=> Hydrogen sulfide + Pyruvate + Ammonia (R00782, EC 4.4.1.1). Catalysed by cystathionine gamma-lyase: CYPRO_0884.
L-Cystine <=> Thiocysteine. L-Cystine + H2O <=> Pyruvate + Ammonia + Thiocysteine (R02408, EC 4.4.1.1). Catalysed by cystathionine gamma-lyase: CYPRO_0884.
L-Cysteate <=> 3-Sulfopyruvate. L-Cysteate + 2-Oxoglutarate <=> 3-Sulfopyruvate + L-Glutamate (R02433, EC 2.6.1.1). Catalysed by aspartate aminotransferase: CYPRO_0307.
D-Alanine <=> D-Alanyl-D-alanine. ATP + 2 D-Alanine <=> ADP + Orthophosphate + D-Alanyl-D-alanine (R01150, EC 6.3.2.4). Catalysed by D-alanine-D-alanine ligase: CYPRO_1069.
Pyruvate <=> Mercaptopyruvate. Mercaptopyruvate + Thioredoxin <=> Hydrogen sulfide + Pyruvate + Thioredoxin disulfide (R03105, EC 2.8.1.2). Catalysed by thiosulfate/3-mercaptopyruvate sulfurtransferase: CYPRO_0630.
3-Sulfinylpyruvate <=> 3-Sulfino-L-alanine. 3-Sulfino-L-alanine + 2-Oxoglutarate <=> 3-Sulfinylpyruvate + L-Glutamate (R02619, EC 2.6.1.1). Catalysed by aspartate aminotransferase: CYPRO_0307.
L-Cysteine + [Enzyme]-cysteine <=> [Enzyme]-S-sulfanylcysteine. [Enzyme]-cysteine + L-Cysteine <=> [Enzyme]-S-sulfanylcysteine + L-Alanine (R07460, EC 2.8.1.7). Catalysed by cysteine desulfurase: CYPRO_2567.
Mercaptopyruvate <=> L-Cysteine. L-Cysteine + 2-Oxoglutarate <=> Mercaptopyruvate + Glutamate (R00896, EC 2.6.1.1). Catalysed by aspartate aminotransferase: CYPRO_0307.
Phosphoenolpyruvate <=> Pyruvate. Nucleoside triphosphate + Pyruvate <=> NDP + Phosphoenolpyruvate (R02320, EC 2.7.1.40). Catalysed by pyruvate kinase: CYPRO_1373, CYPRO_2699.
Oxaloacetate <=> L-Aspartate. L-Aspartate + H2O + Oxygen <=> Oxaloacetate + Ammonia + Hydrogen peroxide (R00357, EC 1.4.3.16). Catalysed by L-aspartate oxidase: CYPRO_2133.
Glyoxylate <=> Glycolate. Glycolate + NAD+ <=> Glyoxylate + NADH + H+ (R00717, EC 1.1.1.26). Catalysed by glyoxylate reductase: CYPRO_1001.
2-Oxoglutarate <=> Succinyl-CoA. 2-Oxoglutarate + CoA + NAD+ <=> Succinyl-CoA + CO2 + NADH + H+ (R08549, EC 1.2.1.105). Catalysed by dihydrolipoyl dehydrogenase: CYPRO_0545; 2-oxoglutarate dehydrogenase E2 component (dihydrolipoamide succinyltransferase): CYPRO_0709; multifunctional 2-oxoglutarate metabolism enzyme: CYPRO_2637.
D-Glutamate <=> D-Glutamine. D-Glutamine + H2O <=> D-Glutamate + Ammonia (R01579, EC 3.5.1.2). Catalysed by phosphoribosylformylglycinamidine synthase subunit PurQ / glutaminase: CYPRO_0929.
Succinate semialdehyde <=> 2,4-Dihydroxyhept-2-enedioate. Succinate semialdehyde + Pyruvate <=> 2,4-Dihydroxyhept-2-enedioate (R01647, EC 4.1.2.52). Catalysed by 4-hydroxy-2-oxoheptanedioate aldolase: CYPRO_2436, CYPRO_2455.
2-Methylprop-2-enoyl-CoA <=> (S)-3-Hydroxyisobutyryl-CoA. 2-Methylprop-2-enoyl-CoA + H2O <=> (S)-3-Hydroxyisobutyryl-CoA (R04224, EC 4.2.1.17). Catalysed by 3-hydroxyacyl-CoA dehydrogenase / enoyl-CoA hydratase / 3-hydroxybutyryl-CoA epimerase: CYPRO_0423.
(S)-Methylmalonate semialdehyde <=> Methylmalonate. (S)-Methylmalonate semialdehyde + NAD+ + H2O <=> Methylmalonate + NADH + H+ (R03869, EC 1.2.1.3). Catalysed by aldehyde dehydrogenase (NAD+): CYPRO_1155, CYPRO_2064.
Phenylpyruvate <=> 2-Hydroxyphenylacetate. Phenylpyruvate + Oxygen <=> 2-Hydroxyphenylacetate + CO2 (R01372, EC 1.13.11.27). Catalysed by 4-hydroxyphenylpyruvate dioxygenase: CYPRO_1805.
L-Phenylalanine <=> 2-Phenylacetamide. L-Phenylalanine + Oxygen <=> 2-Phenylacetamide + CO2 (R00698, EC 1.11.1.21). Catalysed by catalase-peroxidase: CYPRO_3280.
L-Phenylalanine <=> L-Tyrosine. Tetrahydrobiopterin + L-Phenylalanine + Oxygen <=> Dihydrobiopterin + L-Tyrosine + H2O (R01795, EC 1.14.16.1). Catalysed by phenylalanine-4-hydroxylase: CYPRO_1065.
Mandelonitrile <=> Prunasin. Prunasin + H2O <=> Mandelonitrile + D-Glucose (R02558, EC 3.2.1.21). Catalysed by beta-glucosidase: CYPRO_1479, CYPRO_1485.
Prunasin <=> Amygdalin. Prunasin + D-Glucose <=> Amygdalin + H2O (R02985, EC 3.2.1.21). Catalysed by beta-glucosidase: CYPRO_1479, CYPRO_1485.
Quercetin <=> Isoquercitrin. Isoquercitrin + H2O <=> Quercetin + beta-D-Glucose (R13065, EC 3.2.1.21). Catalysed by beta-glucosidase: CYPRO_1479, CYPRO_1485.
4-Coumaryl alcohol <=> p-Hydroxyphenyl lignin (R04007, EC 1.11.1.21). Catalysed by catalase-peroxidase: CYPRO_3280.
Coniferyl alcohol <=> Guaiacyl lignin (R02596, EC 1.11.1.21). Catalysed by catalase-peroxidase: CYPRO_3280.

Name of this pathway: Metabolic pathways - Cyclonatronum proteinivorum
KEGG pathway cprv01100
